A KEGG organism pathway
Organism: Dermatophilus congolensis (Prokaryotes > Bacteria > Actinomycetota > Dermatophilus)
Derived from the reference map by orthology, which does not show that the pathway is active here.

[Reaction sequence 1 (genes listed for only part of it)]
Step 1: Acetyl-CoA => Malonyl-CoA. ATP + Acetyl-CoA + HCO3- <=> ADP + Orthophosphate + Malonyl-CoA (R00742, EC 6.4.1.2). Catalysed by acetyl-CoA/propionyl-CoA/long-chain acyl-CoA carboxylase, biotin carboxylase, biotin carboxyl carrier protein: cfiB_1 (SAMEA4475696_0772); acetyl-CoA/propionyl-CoA carboxylase carboxyl transferase subunit: accD5_2 (SAMEA4475696_1549).
Step 2: Malonyl-CoA => Malonyl-[acyl-carrier protein]. Malonyl-CoA + Acyl-carrier protein <=> CoA + Malonyl-[acyl-carrier protein] (R01626, EC 2.3.1.39). Catalysed by [acyl-carrier-protein] S-malonyltransferase: fabD (SAMEA4475696_1553).
Step 3: From the substrate of step 1: Acetyl-CoA => Acetyl-[acyl-carrier protein]. Reaction R01624. No gene is listed for this step.
Step 4: Acetyl-[acyl-carrier protein] + Malonyl-[acyl-carrier protein] => Acetoacetyl-[acp]. Acetyl-[acyl-carrier protein] + Malonyl-[acyl-carrier protein] <=> Acetoacetyl-[acp] + CO2 + Acyl-carrier protein (R04355, EC 2.3.1.179). Catalysed by 3-oxoacyl-[acyl-carrier-protein] synthase II: kasB (SAMEA4475696_1550).
  Alternative to steps 3-4: Acetyl-CoA + Malonyl-[acyl-carrier protein] => Acetoacetyl-[acp]. Acetyl-CoA + Malonyl-[acyl-carrier protein] <=> Acetoacetyl-[acp] + CoA + CO2 (R10707, EC 2.3.1.180). Catalysed by 3-oxoacyl-[acyl-carrier-protein] synthase III: fabH_2 (SAMEA4475696_1552).

[Further reactions]
  Butyryl-[acp] + Malonyl-[acyl-carrier protein] => 3-Oxohexanoyl-[acp]. Butyryl-[acp] + Malonyl-[acyl-carrier protein] <=> 3-Oxohexanoyl-[acp] + CO2 + Acyl-carrier protein (R04952, EC 2.3.1.179). Catalysed by 3-oxoacyl-[acyl-carrier-protein] synthase II: kasB.
  Hexanoyl-[acp] + Malonyl-[acyl-carrier protein] => 3-Oxooctanoyl-[acp]. Hexanoyl-[acp] + Malonyl-[acyl-carrier protein] <=> 3-Oxooctanoyl-[acp] + CO2 + Acyl-carrier protein (R04957, EC 2.3.1.179). Catalysed by 3-oxoacyl-[acyl-carrier-protein] synthase II: kasB.
  Octanoyl-[acp] + Malonyl-[acyl-carrier protein] => 3-Oxodecanoyl-[acp]. Octanoyl-[acp] + Malonyl-[acyl-carrier protein] <=> 3-Oxodecanoyl-[acp] + CO2 + Acyl-carrier protein (R04960, EC 2.3.1.179). Catalysed by 3-oxoacyl-[acyl-carrier-protein] synthase II: kasB.
  Decanoyl-[acp] + Malonyl-[acyl-carrier protein] => 3-Oxododecanoyl-[acp]. Decanoyl-[acp] + Malonyl-[acyl-carrier protein] <=> 3-Oxododecanoyl-[acp] + CO2 + Acyl-carrier protein (R04963, EC 2.3.1.179). Catalysed by 3-oxoacyl-[acyl-carrier-protein] synthase II: kasB.
  Dodecanoyl-[acyl-carrier protein] + Malonyl-[acyl-carrier protein] => 3-Oxotetradecanoyl-[acp]. Dodecanoyl-[acyl-carrier protein] + Malonyl-[acyl-carrier protein] <=> 3-Oxotetradecanoyl-[acp] + CO2 + Acyl-carrier protein (R04726, EC 2.3.1.179). Catalysed by 3-oxoacyl-[acyl-carrier-protein] synthase II: kasB.
  Tetradecanoyl-[acp] + Malonyl-[acyl-carrier protein] => 3-Oxohexadecanoyl-[acp]. Tetradecanoyl-[acp] + Malonyl-[acyl-carrier protein] <=> 3-Oxohexadecanoyl-[acp] + CO2 + Acyl-carrier protein (R04968, EC 2.3.1.179). Catalysed by 3-oxoacyl-[acyl-carrier-protein] synthase II: kasB.
  Hexadecanoic acid => Palmitoyl-CoA. ATP + Hexadecanoic acid + CoA <=> AMP + Palmitoyl-CoA + Diphosphate (R01280, EC 6.2.1.3). Catalysed by long-chain-fatty-acid---CoA ligase: fadD_1 (SAMEA4475696_0466), fadD_2 (SAMEA4475696_1519), SAMEA4475696_1906.
  Hexadecanoyl-[acp] => 3-Oxostearoyl-[acp]. Hexadecanoyl-[acp] + Malonyl-[acyl-carrier protein] <=> 3-Oxostearoyl-[acp] + Acyl-carrier protein + CO2 (R07762, EC 2.3.1.179). Catalysed by 3-oxoacyl-[acyl-carrier-protein] synthase II: kasB.

The pathway described above: Fatty acid metabolism - Dermatophilus congolensis
KEGG pathway dco01212
Class: Pathway map

[Modules complete in this genome]
  beta-Oxidation, acyl-CoA synthesis (M00086)
  Fatty acid biosynthesis, initiation (M00082)
